One subsystem of TparvaMuguga (maureencarey/paradigm), a genome-scale metabolic model of an organism or community that the file does not name: 13 reactions and 5 genes.
The model file names no subsystems; reactions are grouped by the subsystem or pathway that their identifiers have in BiGG, VMH, KEGG or MetaCyc, so a group may be only a fragment of its pathway.

1. Cardiolipin synthase
   0.02 Phosphatidylglycerol B subtils => 0.01 Cardiolipin B subtilis + Glycerol  (cytosol)
   Genes: TP04_0329-t26_1-p1

2. Fatty acid  CoA ligase  Iso C140
   ATP + CoA + Fatty acid (Iso-C14:0) => AMP + Iso C140 CoA + Diphosphate  (cytosol)
   Genes: TP01_0119-t26_1-p1

3. Fatty acid  CoA ligase  anteiso C150
   ATP + CoA + Fatty acid (Anteiso-C15:0) => AMP + Anteiso C150 CoA + Diphosphate  (cytosol)
   Genes: TP01_0119-t26_1-p1

4. Fatty acid  CoA ligase  Iso C160
   ATP + CoA + Fatty acid (iso-C16:0) => AMP + Iso C160 CoA + Diphosphate  (cytosol)
   Genes: TP01_0119-t26_1-p1

5. Fatty acid  CoA ligase  Iso C170
   ATP + CoA + Fatty acid (Iso-C17:0) => AMP + Iso C170 CoA + Diphosphate  (cytosol)
   Genes: TP01_0119-t26_1-p1

6. Fatty acid  CoA ligase  anteiso C170
   ATP + CoA + Fatty acid (Anteiso-C17:0) => AMP + Anteiso C170 CoA + Diphosphate  (cytosol)
   Genes: TP01_0119-t26_1-p1

7. Phosphatidate cytidylyltransferase
   0.01 1 2 diacyl sn glycerol 3 phosphate + CTP + H+ => 0.01 CDPdiacylglycerol B subtilis + Diphosphate  (cytosol)
   Genes: TP04_0048-t26_1-p1

8. B-ketoacyl synthetase (n-C14:0), EC 2.3.1.41
   Acetyl-CoA + 17 H+ + 6 Malonyl CoA C24H33N7O19P3S + 12 NADPH => 6 CO2 + 7 CoA + 5 H2O + 12 NADP+ + Tetradecanoate (n-C14:0)  (cytosol)
   Genes: TP04_0605-t26_1-p1

9. Fatty acid  CoA ligase  anteiso C171
   ATP + CoA + Fatty acid (Anteiso-C17:1) => AMP + Anteiso C171 CoA + Diphosphate  (cytosol)
   Genes: TP01_0119-t26_1-p1

10. Fatty acid  CoA ligase  Iso C161
   ATP + CoA + Fatty acid (Iso-C16:1) => AMP + Iso C161 CoA + Diphosphate  (cytosol)
   Genes: TP01_0119-t26_1-p1

11. Fatty acid  CoA ligase  Iso C150
   ATP + CoA + Fatty acid (Iso-C15:0) => AMP + Iso C150 CoA + Diphosphate  (cytosol)
   Genes: TP01_0119-t26_1-p1

12. Fatty acid  CoA ligase  Iso C171
   ATP + CoA + Fatty acid (Iso-C17:1) => AMP + Iso C171 CoA + Diphosphate  (cytosol)
   Genes: TP01_0119-t26_1-p1

13. Di trans poly cis Decaprenyl diphosphateisopentenyl diphosphate undecaprenylcistransferase
   7 Isopentenyl diphosphate + Trans trans cis Geranylgeranyl pyrophosphate => Di trans poly cis Undecaprenyl diphosphate + 7 Diphosphate  (cytosol)
   Genes: TP03_0421-t26_1-p1

Subsystem: Lipids